AP014655.1 (sDiegoMart/coralme), a genome-scale metabolic model of an organism or community that the file does not name: subsystems with one or two reactions
The model file names no subsystems; reactions are grouped by the subsystem or pathway that their identifiers have in BiGG, VMH, KEGG or MetaCyc, so a group may be only a fragment of its pathway.

IMP Biosynthesis
1. Phosphoribosylaminoimidazole carboxylase (AIRCr), EC 4.1.1.21, 5.4.99.18, 6.3.4.18
   CO2 + 5-amino-1-(5-phospho-D-ribosyl)imidazole <-> H+ + 5-amino-1-(5-phospho-D-ribosyl)imidazole-4-carboxylate  (cytosol)
   Genes: G_PA14_71600 and G_PA14_71620

Sulfur metabolism
1. Adenosine 5'-phosphosulfate reductase; (APSR), EC 1.8.4.10, 1.8.4.8
   Adenosine 5'-phosphosulfate + Reduced thioredoxin -> 2 H+ + AMP + Sulfite + Oxidized thioredoxin  (cytosol)
   Genes: G_PA14_41840 and G_PA14_69200

Glycine, serine and threonine metabolism
1. Betaine-aldehyde dehydrogenase (BETALDHx), EC 1.2.1.8
   H2O + NAD+ + Betaine aldehyde -> 2 H+ + NADH + Glycine betaine  (cytosol)
   Genes: G_PA14_70950

Alternate Carbon and Nitrogen source, Amines and Polyamines Metabolism
1. Betaine-aldehyde dehydrogenase (BETALDHy), EC 1.2.1.8
   H2O + NADP+ + Betaine aldehyde -> 2 H+ + NADPH + Glycine betaine  (cytosol)
   Genes: G_PA14_70950
2. Glycine betaine CoA thioesterase (GLYBCOAT), EC 2.8.3.5
   H2O + Glycine betaine coenzyme A -> H+ + CoA + Glycine betaine  (cytosol)
   Genes: G_PA14_38660 and G_PA14_38640

Nucleotide Metabolism
1. CTP synthase  NH3 (CTPS1), EC 6.3.4.2
   ATP + Ammonium + UTP -> ADP + Phosphate + 2 H+ + CTP  (cytosol)
   Genes: G_PA14_17290

Pyrimidine metabolism
1. DCTP deaminase (DCTPD2), EC 3.5.4.13
   H2O + H+ + CTP -> Ammonium + UTP  (cytosol)
   Genes: G_PA14_19090

Folate biosynthesis
1. Dihydroneopterin aldolase (DHNPA_1), EC 4.1.2.25
   Dihydroneopterin -> Glycolaldehyde + 2 Amino 4 hydroxy 6 hydroxymethyl 7 8 dihydropteridine  (cytosol)
   Genes: G_PA14_07590
2. Tetrahydrofolate:L-glutamate gamma-ligase (ADP-forming) (rxn00689), EC 6.3.2.12, 6.3.2.17
   ATP + L-Glutamate + 5,6,7,8-Tetrahydrofolate <-> ADP + Phosphate + H+ + THF-L-glutamate  (cytosol)
   Genes: G_PA14_23880

Riboflavin metabolism
1. GTP cyclohydrolase II (GTPCII), EC 3.5.4.25
   3 H2O + GTP -> 2 H+ + Diphosphate + Formate + 2 5 Diamino 6 hydroxy 4 5 phosphoribosylamino pyrimidine  (cytosol)
   Genes: G_PA14_11510
2. Diaminohydroxyphosphoribosylaminopyrimidine deaminase (DHPPDA), EC 1.1.1.193, 3.5.4.26
   H2O + H+ + 2 5 Diamino 6 hydroxy 4 5 phosphoribosylamino pyrimidine -> Ammonium + 5-Amino-6-(5'-phosphoribosylamino)uracil  (cytosol)
   Genes: G_PA14_11400

Fatty Acid Degradation
1. Fatty acid  CoA ligase  tetradecanoate (FACOAL140), EC 6.2.1.-, 6.2.1.3
   ATP + CoA + Tetradecanoate (n-C14:0) -> AMP + Diphosphate + Tetradecanoyl-CoA (n-C14:0CoA)  (cytosol)
   Genes: G_PA14_21370 or G_PA14_21340 or G_PA14_31470 or G_PA14_13110

Central Metabolism
1. Glycerol-3-phosphate dehydrogenase (FAD) (G3PD), EC 1.1.5.3, 1.1.99.5
   FAD + Glycerol 3-phosphate -> FADH2 + Dihydroxyacetone phosphate  (cytosol)
   Genes: G_PA14_17930
2. 3-oxoacid CoA-transferase (Succinyl-CoA: acetoacetate) (OCOAT1), EC 2.8.3.5
   Succinyl-CoA + Acetoacetate -> Succinate + Acetoacetyl-CoA  (cytosol)
   Genes: G_PA14_38660 and G_PA14_38640

Glycerolipid metabolism
1. D-Glyceraldehyde dehydrogenase (GLYALDDr), EC 1.2.1.3, 1.2.1.-
   H2O + NAD+ + D-Glyceraldehyde -> 2 H+ + NADH + (R)-Glycerate  (cytosol)
   Genes: G_PA14_11810

Glutathione metabolism
1. Glutathione peridoxase (GTHPi), EC 1.11.1.9
   Hydrogen peroxide + 2 Reduced glutathione -> 2 H2O + Oxidized glutathione  (cytosol)
   Genes: G_PA14_27520 or G_PA14_47550 or G_PA14_53420

Butanoate metabolism
1. HCO3 equilibration reaction (HCO3E), EC 4.2.1.1
   H2O + CO2 <-> H+ + Bicarbonate  (cytosol)
   Genes: G_PA14_01240 or G_PA14_61860

Terpenoid backbone biosynthesis
1. Hydroxymethylglutaryl-CoA lyase (HMGL), EC 4.1.3.4
   Hydroxymethylglutaryl CoA -> Acetyl-CoA + Acetoacetate  (cytosol)
   Genes: G_PA14_38490

Fatty acid synthesis
1. B-ketoacyl synthetase (octadecanoate) (KAS13), EC 2.3.1.41, 1.1.1.100, 1.3.1.10, 1.3.1.9, 2.3.1.179, 2.3.1.180, 2.3.1.39, 4.2.1.59
   23 H+ + 16 NADPH + 8 Malonyl-CoA + Acetyl-CoA -> 7 H2O + 9 CoA + 16 NADP+ + Octadecanoate (n-C18:0) + 8 CO2  (cytosol)
   Genes: G_PA14_25650 and G_PA14_25690 and G_PA14_25660 and G_PA14_17190

Fructose and mannose metabolism
1. Mannose 1 phosphate guanylyltransferase (MAN1PT), EC 2.7.7.13, 5.3.1.8
   H+ + GTP + D-Mannose 1-phosphate -> Diphosphate + GDP-D-mannose  (cytosol)
   Genes: G_PA14_18380
2. D-Mannitol:NAD+ 2-oxidoreductase (rxn00629), EC 1.1.1.67
   NAD+ + D-Mannitol <-> H+ + NADH + D-Fructose  (cytosol)
   Genes: G_PA14_34360

Propanoate metabolism
1. (S)-Methylmalonate semialdehyde:NAD+ oxidoreductase (CoA-propanoylating) (MMTSAO), EC 1.2.1.27, 1.2.1.18
   NAD+ + CoA + (S)-Methylmalonate semialdehyde -> NADH + CO2 + Propanoyl-CoA  (cytosol)
   Genes: G_PA14_01600

NAD Metabolism
1. Nicotinate-mononucleotide adenylyltransferase (NADS2), EC 6.3.5.1, 6.3.1.5
   ATP + H2O + L-Glutamine + Deamino-NAD+ -> L-Glutamate + H+ + NAD+ + AMP + Diphosphate  (cytosol)
   Genes: G_PA14_64980
2. Nicotinamide ribonucleotide phosphohydrolase (NMNHYD), EC 3.1.3.-, 3.1.3.5
   H2O + NMN -> Phosphate + N Ribosylnicotinamide  (cytosol)
   Genes: G_PA14_17450 or G_PA14_68390

Biomass and maintenance functions
1. Nucleoside-triphosphatase (ATP) (NTP1), EC 3.6.1.15, 3.6.1.3, 3.6.1.5, 3.6.1.8, 3.6.3.1, 3.6.3.10, 3.6.3.11, 3.6.3.12, 3.6.3.14, 3.6.3.15, 3.6.3.16, 3.6.3.17, 3.6.3.18, 3.6.3.19, 3.6.3.2, 3.6.3.20, 3.6.3.21, 3.6.3.22, 3.6.3.23, 3.6.3.24, 3.6.3.25, 3.6.3.26, 3.6.3.27, 3.6.3.28, 3.6.3.29, 3.6.3.3, 3.6.3.30, 3.6.3.31, 3.6.3.32, 3.6.3.33, 3.6.3.34, 3.6.3.35, 3.6.3.36, 3.6.3.37, 3.6.3.38, 3.6.3.39, 3.6.3.4, 3.6.3.40, 3.6.3.41, 3.6.3.42, 3.6.3.43, 3.6.3.44, 3.6.3.46, 3.6.3.47, 3.6.3.48, 3.6.3.49, 3.6.3.5, 3.6.3.50, 3.6.3.51, 3.6.3.52, 3.6.3.53, 3.6.3.54, 3.6.3.6, 3.6.3.7, 3.6.3.8, 3.6.3.9, 3.6.4.1, 3.6.4.10, 3.6.4.11, 3.6.4.12, 3.6.4.13, 3.6.4.2, 3.6.4.3, 3.6.4.4, 3.6.4.5, 3.6.4.6, 3.6.4.7, 3.6.4.8, 3.6.4.9, 3.6.1.-
   ATP + H2O -> ADP + Phosphate + H+  (cytosol)
   Genes: G_PA14_65420
2. ATP maintenance requirement (ATPM), EC 3.6.4.13, 3.6.3.44, 3.6.4.12, 3.6.3.43, 3.6.4.11, 3.6.3.42, 3.6.4.10, 3.6.3.49, 3.6.3.48, 3.6.3.47, 3.6.3.46, 3.6.3.52, 3.6.3.51, 3.6.3.50, 3.6.3.12, 3.6.4.1, 3.6.3.11, 3.6.4.2, 3.6.3.10, 3.6.3.54, 3.6.4.3, 3.6.3.53, 3.6.4.4, 3.6.3.16, 3.6.4.5, 3.6.3.15, 3.6.4.6, 3.6.3.14, 3.6.4.7, 3.6.4.8, 3.6.4.9, 3.6.3.19, 3.6.3.18, 3.6.3.17, 3.6.3.23, 3.6.3.22, 3.6.3.21, 3.6.3.20, 3.6.3.27, 3.6.3.26, 3.6.3.25, 3.6.3.24, 3.6.3.29, 3.6.3.28, 3.6.3.30, 3.6.3.2, 3.6.3.34, 3.6.1.5, 3.6.3.3, 3.6.3.33, 3.6.3.32, 3.6.3.4, 3.6.3.31, 3.6.3.5, 3.6.1.8, 3.6.3.38, 3.6.3.6, 3.6.3.37, 3.6.3.7, 3.6.3.36, 3.6.3.8, 3.6.3.35, 3.6.3.9, 3.6.1.15, 3.6.3.39, 3.6.3.41, 3.6.3.40, 3.6.1.3, 3.6.3.1
   ATP + H2O -> ADP + Phosphate + H+  (cytosol)

Aromatic Compounds Degradation, B Ketoadipate pathway
1. 3-oxoadipate enol-lactone hydrolase (OXOAEL), EC 3.1.1.24
   H2O + 5-Oxo-4,5-dihydrofuran-2-acetate -> H+ + 3-Oxoadipate  (cytosol)
   Genes: G_PA14_02840
2. 3-oxoadipate CoA-transferase (3OADPCOAT), EC 2.8.3.6, 2.8.3.5
   Succinyl-CoA + 3-Oxoadipate -> 3-Oxoadipyl-CoA + Succinate  (cytosol)
   Genes: G_PA14_38660 and G_PA14_38640

Gluconeogenesis
1. Pyruvate dehydrogenase (dihydrolipoamide) reversible (PDHbr), EC 2.3.1.12, 2.3.1.168
   CoA + S-Acetyldihydrolipoamide <-> Acetyl-CoA + Dihydrolipoamide  (cytosol)
   Genes: G_PA14_66310

Respiration
1. PPK2r, EC 2.7.4.1
   ATP + Diphosphate -> ADP + Inorganic triphosphate  (cytosol)
   Genes: G_PA14_19410 or G_PA14_69230
2. PPKr, EC 2.7.4.1
   ATP + Phosphate -> ADP + Diphosphate  (cytosol)
   Genes: G_PA14_69230

Vitamin B6 metabolism
1. Pyridoxine oxidase (PYDXNO), EC 1.1.3.12, 1.4.3.5
   O2 + Pyridoxine -> Hydrogen peroxide + Pyridoxal  (cytosol)
   Genes: G_PA14_50800

Pyridoxine Metabolism
1. Pyridoxal oxidase (PYDXO), EC 1.4.3.5
   2 Hydrogen peroxide + Pyridoxamine -> 2 H2O + Ammonium + 0.5 O2 + Pyridoxal  (cytosol)
   Genes: G_PA14_50800

Nucleotides
1. Sulfate adenylyltransferase (SADT), EC 2.7.7.4, 2.7.1.25
   ATP + H+ + Sulfate -> Diphosphate + Adenosine 5'-phosphosulfate  (cytosol)
   Genes: G_PA14_57710 and G_PA14_57720

Cofactor and Prosthetic Group Metabolism
1. Hydrogen peroxide reductase (thioredoxin) (THIORDXi), EC 1.11.1.15, 1.11.1.16
   Hydrogen peroxide + Reduced thioredoxin -> 2 H2O + Oxidized thioredoxin  (cytosol)
   Genes: (G_PA14_51290 or G_PA14_01710 or G_PA14_31810) and (G_PA14_69200 or G_PA14_11340)
2. Alkaline phosphatase (Dihydroneopterin) (AKP1_2), EC 3.1.3.1
   3 H2O + 2-Amino-4-hydroxy-6-(erythro-1,2,3-trihydroxypropyl)dihydropteridine triphosphate -> 3 Phosphate + 2 H+ + Dihydroneopterin  (cytosol)
   Genes: G_PA14_13330

Glycine, serine, alanine, and threonine metabolism
1. THRAi, EC 4.1.2.5
   L-Threonine -> Acetaldehyde + Glycine  (cytosol)
   Genes: G_PA14_52610 or G_PA14_71440

UREA CYCLE
1. Urease (UREA), EC 3.5.1.5
   H2O + 2 H+ + Urea -> 2 Ammonium + CO2  (cytosol)
   Genes: G_PA14_64350 and G_PA14_64370 and G_PA14_64390 and G_PA14_64335 and G_PA14_64650 and G_PA14_64660 and G_PA14_64670 and G_PA14_64680

Transport, ABC system
1. Urea transport via ABC system (periplasm) (UREAabcpp)
   ATP [cytosol] + H2O [cytosol] + Urea [periplasm] -> ADP [cytosol] + Phosphate [cytosol] + H+ [cytosol] + Urea [cytosol]
   Genes: G_PA14_64270 and G_PA14_64280 and G_PA14_64290 and G_PA14_64300 and G_PA14_64310

Benzoate degradation
1. 3-oxoadipyl-CoA thiolase (3OXCOAT), EC 2.3.1.16, 2.3.1.174
   CoA + 3-Oxoadipyl-CoA -> Succinyl-CoA + Acetyl-CoA  (cytosol)
   Genes: G_PA14_02790

superoxide radicals degradation
1. Superoxide dismutase (SPODMpp), EC 1.15.1.1
   2 H+ + 2 Superoxide anion -> O2 + Hydrogen peroxide  (periplasm)
   Genes: G_PA14_56780

Cofactor biosynthesis: Vitamin B12
1. Precorrin 5 <=> Precorrin 6X (R05219), EC 2.1.1.152
   H2O + S-Adenosyl-L-methionine + Precorrin 5 -> H+ + S-Adenosyl-L-homocysteine + Acetate + Precorrin 6A  (cytosol)

Cofactor and Prosthetic Group Biosynthesis, Porphyrin and Chlorophyll Metabolism
1. Hydrogenobyrinic acid a c diamide synthase  glutamine hydrolysing (HYGBDIAS), EC 6.3.5.11, 6.3.5.9
   2 ATP + H2O + 2 L-Glutamine + Hydrogenobyrinate -> 2 ADP + 2 L-Glutamate + 2 H+ + Diphosphate + Hydrogenobyrinate a,c diamide  (cytosol)
   Genes: G_PA14_47760
2. Cobalamin biosynthesis (BLUB), EC 1.13.11.79
   H2O + O2 + Reduced FMN -> Urea + D-Erythrose 4-phosphate + 5,6-Dimethylbenzimidazole + 1,2-Dioxopropanoic acid  (cytosol)
   Genes: G_PA14_47750

Porphyrin and chlorophyll metabolism
1. Cob(I)yrinic acid a,c-diamide adenosyltransferase (CYRDAAT), EC 2.5.1.17
   ATP + H+ + Cob(I)yrinate a,c diamide -> Inorganic triphosphate + Adenosyl cobyrinate diamide  (cytosol)
   Genes: G_PA14_47790

Sulfite metabolism
1. Cyanide sulfurtransferase (CYANST), EC 2.8.1.1, 2.8.1.2
   Thiosulfate + HCN -> H+ + Sulfite + Thiocyanate  (cytosol)
   Genes: G_PA14_07690 or G_PA14_65480 or G_PA14_47500

ROS Detoxification
1. Catalase (CAT), EC 1.11.1.21, 1.11.1.6
   2 Hydrogen peroxide -> 2 H2O + O2  (cytosol)
   Genes: G_PA14_61040 or G_PA14_36810

Inositol Metabolism
1. Methylmalonate-semialdehyde dehydrogenase (malonic semialdehyde) (MMSAD3), EC 1.2.1.-, 1.2.1.18, 1.2.1.27
   NAD+ + CoA + Malonate semialdehyde -> NADH + CO2 + Acetyl-CoA  (cytosol)
   Genes: G_PA14_01600

Vitamin B12 and protoheme metabolism
1. ACBIPGT_2, EC 2.7.1.156, 2.7.7.62
   GTP + Adenosyl-cobinamide phosphate -> H+ + Diphosphate + Adenosine-GDP-cobinamide  (cytosol)
   Genes: G_PA14_47680

ubiquinol-9 biosynthesis (prokaryotic)
1. Phenylacrylic acid decarboxylase (rxn13044), EC 4.1.1.98
   H+ + Nonaprenyl-4-hydroxybenzoate <-> CO2 + 2-nonaprenylphenol  (cytosol)
   Genes: G_PA14_69150 and G_PA14_11860

Synthesis and degradation of ketone bodies
1. (R)-3-Hydroxybutanoate:NAD+ oxidoreductase (rxn00992), EC 1.1.1.30
   NAD+ + (R)-3-Hydroxybutanoate <-> H+ + NADH + Acetoacetate  (cytosol)
   Genes: G_PA14_38590

C5-Branched dibasic acid metabolism
1. Succinyl-CoA:citramalate CoA-transferase (rxn01734), EC 2.8.3.-, 2.8.3.22
   Succinyl-CoA + Itaconate <-> Succinate + Itaconyl-CoA  (cytosol)
   Genes: G_PA14_52870
2. (3S)-Citramalyl-CoA pyruvate-lyase (rxn00177), EC 4.1.3.25
   L-Citramalyl-CoA <-> Pyruvate + Acetyl-CoA  (cytosol)
   Genes: G_PA14_52850

Cysteine and methionine metabolism
1. 1,2-dihydroxy-5-(methylthio)pent-1-en-3-one:oxygen oxidoreductase (rxn05092), EC 1.13.11.54, 1.13.11.53
   O2 + 1,2-dihydroxy-3-keto-5-methylthiopentene -> 2 H+ + Formate + 2-keto-4-methylthiobutyrate  (cytosol)
   Genes: G_PA14_42730
2. 1,2-dihydroxy-5-(methylthio)pent-1-en-3-one:oxygen oxidoreductase (rxn05091), EC 1.13.11.54, 1.13.11.53
   O2 + 1,2-dihydroxy-3-keto-5-methylthiopentene <-> 2 H+ + Formate + CO + 3-Methylthiopropionate  (cytosol)
   Genes: G_PA14_42730

Glyoxylate and dicarboxylate metabolism
1. Glycolate oxidase (GLYCTO1), EC 1.1.3.15
   O2 + Glycolate -> Hydrogen peroxide + Glyoxylate  (cytosol)
   Genes: G_PA14_70690 and G_PA14_70680 and G_PA14_70670

Selenocompound metabolism
1. ATP:selenide, water phosphotransferase (rxn02569), EC 2.7.9.3
   ATP + H2O + Selenide <-> Phosphate + AMP + Selenophosphate  (cytosol)
   Genes: G_PA14_43280

Energy Production and Conversion
1. Acetolactate synthase (ACLS_a), EC 2.2.1.6, 1.2.4.1
   4 H+ + Pyruvate + Thiamine diphosphate -> CO2 + Hydroxy ethyl Thiamin diphosphate  (cytosol)
   Genes: G_PA14_66290

Transport, periplasmatic
1. THMMPtex
   Thiamin monophosphate [extracellular space] <-> Thiamin monophosphate [cytosol]

Nicotinate and nicotinamide metabolism
1. NMNATr, EC 2.7.7.18
   ATP + H+ + NMN <-> NAD+ + Diphosphate  (cytosol)
   Genes: G_PA14_12020

Cell Envelope Biosynthesis, O antigen Biosynthesis
1. UDP D GlcNAc 4 6 dehydratase (UACGAMDH2)
   UDP-N-acetyl-D-glucosamine -> H2O + UDP 2 acetamido 2 6 dideoxy D xylo 4 hexulose  (cytosol)
   Genes: G_PA14_23470

Cell Envelope Biosynthesis, Lipid A Biosynthesis
1. UDP N acetylglucosamine acyltransferase  hydroxydecanoyl (UAGAAT2_1), EC 2.3.1.129
   (R)-3-Hydroxydecanoyl-[acyl-carrier protein] + UDP-N-acetyl-D-glucosamine <-> Acyl carrier protein + PA_u3aga  (cytosol)
   Genes: G_PA14_25670 and G_PA14_17210

Aromatic Compounds Degradation, Homogentisate pathway
1. L Phenylalanine tetrahydrobiopterinoxygen oxidoreductase  Tetrahydromonapterin (PHETHPTOX3), EC 1.14.16.1, 4.2.1.96
   O2 + L-Phenylalanine + Tetrahydromonapterin -> H2O + L-Tyrosine + Dihydromonapterin  (cytosol)
   Genes: G_PA14_52990 and G_PA14_53000

Aromatic Acid Breakdown
1. Aldehyde dehydrogenase  4 hydroxyphenylacetaldehyde  NAD (4HALDD), EC 1.2.1.53
   H2O + NAD+ + 4-Hydroxyphenylacetaldehyde -> 2 H+ + NADH + 4-Hydroxyphenylacetate  (cytosol)

Starch and sucrose metabolism
1. 1,4-beta-D-Glucan glucohydrolase (rxn00222), EC 3.2.1.21
   H2O + CELB -> 2 D-Glucose  (cytosol)
   Genes: G_PA14_42230

Redox Metabolism
1. Aldehyde dehydrogenase  formaldehyde  NAD (ALDD1), EC 1.2.1.46
   H2O + NAD+ + Formaldehyde -> 2 H+ + NADH + Formate  (cytosol)
   Genes: G_PA14_36660

Amino sugar and nucleotide sugar metabolism
1. UDP-N-acetyl-D-glucosamine 4-epimerase (rxn00295), EC 5.1.3.2, 5.1.3.7
   UDP-N-acetyl-D-glucosamine <-> UDP-N-acetyl-D-galactosamine  (cytosol)
   Genes: G_PA14_23470

Vitamins & Cofactor Biosynthesis
1. [acyl-carrier-protein] phosphodiesterase (ACPpds), EC 3.1.4.14
   H2O + Acyl carrier protein -> H+ + Pantetheine 4'-phosphate + Apoprotein  (cytosol)
   Genes: G_PA14_56600

Aromatic Compounds Degradation, Toluene Pathway
1. Toluene monooxygenase  pWW0 (XMO), EC 1.14.13, 1.14.13.
   O2 + H+ + NADH + Toluene -> H2O + NAD+ + Benzyl alcohol  (cytosol)
   Genes: pWW0_130 and pWW0_129